Phenylalanine metabolism in Escherichia coli KTE130
Subsystem of AGORA2 Escherichia coli KTE130, a genome-scale metabolic model of Escherichia coli KTE130, version 2.01. It holds 34 reactions and 39 genes.

1. 3-hydroxycinnamate hydroxylase (3HCINNMH), EC 1.14.13.-
   3-hydroxycinnamic acid + H+ + NADH + O2 → 2,3-dihydroxicinnamic acid + H2O + NAD+  (cytosol)
   Genes: A1YG_RS19505

2. 2,3-dihydroxycinnamate 1,2-dioxygenase (DHCINDO), EC 1.13.11.16
   2,3-dihydroxicinnamic acid + O2 → H+ + 2-hydroxy-6-ketononatrienedioate  (cytosol)
   Genes: A1YG_RS19500

3. 2-hydroxy-6-ketononotrienedioate hydrolase (HKNTDH), EC 3.7.1.14
   H2O + 2-hydroxy-6-ketononatrienedioate → Fumarate + H+ + 2-Oxopent-4-enoate  (cytosol)
   Genes: A1YG_RS19495

4. 2-oxopent-4-enoate hydratase (OP4ENH), EC 4.2.1.80
   H2O + 2-Oxopent-4-enoate → 4-Hydroxy-2-oxopentanoate  (cytosol)
   Genes: WP_000160710.1 or A1YG_RS19490

5. 4-hydroxy-2-oxopentanoate aldolase (HOPNTAL), EC 4.1.3.39
   4-Hydroxy-2-oxopentanoate → Acetaldehyde + Pyruvate  (cytosol)
   Genes: (WP_001013499.1 or A1YG_RS19480) or (WP_001013499.1 or A1YG_RS19480)

6. 3-(3-hydroxy-phenyl)propionate hydroxylase (3HPPPNH), EC 1.14.13.-
   3-(3-hydroxy-phenyl)propionate + H+ + NADH + O2 → 3-(2,3-Dihydroxyphenyl)propanoate + H2O + NAD+  (cytosol)
   Genes: A1YG_RS19505

7. 2,3-dihydroxypheylpropionate 1,2-dioxygenase (HPPPNDO), EC 1.13.11.16
   3-(2,3-Dihydroxyphenyl)propanoate + O2 → H+ + 2-Hydroxy-6-oxonona-2,4-diene-1,9-dioate  (cytosol)
   Genes: A1YG_RS19500

8. 2-hydroxy-6-ketonona-2,4-dienedioic acid hydrolase (HKNDDH), EC 3.7.1.-
   H2O + 2-Hydroxy-6-oxonona-2,4-diene-1,9-dioate → H+ + 2-Oxopent-4-enoate + Succinate  (cytosol)
   Genes: A1YG_RS19495

9. Cinnamate dioxygenase (CINNDO), EC 1.14.12.19, 1.14.12.-
   trans-Cinnamate + H+ + NADH + O2 → cis-3-(3-carboxyethenyl)-3,5-cyclohexadiene-1,2-diol + NAD+  (cytosol)
   Genes: A1YG_RS07640 or A1YG_RS07635

10. 2,3-dihydroxycinnamate dehydrogenase (DHCIND), EC 1.3.1.87
   cis-3-(3-carboxyethenyl)-3,5-cyclohexadiene-1,2-diol + NAD+ → 2,3-dihydroxicinnamic acid + H+ + NADH  (cytosol)
   Genes: A1YG_RS07625

11. 3-deoxy-D-arabino-heptulosonate 7-phosphate synthetase (DDPA), EC 4.1.2.15
   D-Erythrose 4-phosphate + H2O + Phosphoenolpyruvate → 2-Dehydro-3-deoxy-D-arabino-heptonate 7-phosphate + phosphate  (cytosol)
   Genes: unknown genes and (A1YG_RS17770 or A1YG_RS07335 or A1YG_RS12660)

12. 3-dehydroquinate synthase (DHQS), EC 4.2.3.4
   2-Dehydro-3-deoxy-D-arabino-heptonate 7-phosphate → 3-Dehydroquinate + phosphate  (cytosol)
   Genes: A1YG_RS03135 or WP_000439848.1

13. 3-dehydroquinate dehydratase, irreversible (DHQTi), EC 4.2.1.10
   3-Dehydroquinate → 3-Dehydroshikimate + H2O  (cytosol)
   Genes: A1YG_RS12715

14. shikimate dehydrogenase (SHK3Dr), EC 1.1.1.25
   3-Dehydroshikimate + H+ + NADPH ⇌ NADP+ + Shikimate  (cytosol)
   Genes: A1YG_RS03670 or A1YG_RS12720 or WP_000038462.1 or WP_000451243.1 or WP_000383469.1

15. shikimate:NAD+ 3-oxidoreductase (SHK3OR)
   NAD+ + Shikimate ⇌ 3-Dehydroshikimate + H+ + NADH  (cytosol)
   Genes: WP_000383469.1

16. shikimate kinase (SHKK), EC 2.7.1.71
   ATP + Shikimate → ADP + H+ + Shikimate 5-phosphate  (cytosol)
   Genes: 1182715.3.4426_1.peg

17. 3-phosphoshikimate 1-carboxyvinyltransferase (PSCVT), EC 2.5.1.19
   Phosphoenolpyruvate + Shikimate 5-phosphate ⇌ 5-O-(1-Carboxyvinyl)-3-phosphoshikimate + phosphate  (cytosol)
   Genes: 1182715.3.1558_6.peg

18. chorismate synthase (CHORS), EC 4.2.3.5
   5-O-(1-Carboxyvinyl)-3-phosphoshikimate → chorismate + phosphate  (cytosol)
   Genes: 1182715.3.3224.peg

19. chorismate mutase (CHORM), EC 5.4.99.5
   chorismate → Prephenate  (cytosol)
   Genes: 1182715.3.1055_10.peg or 1182715.3.3525_10_13.peg or 1182715.3.3526_10_23.peg

20. L-arogenate aminotransferase (LAGAT)
   L-Arogenate + 2-Oxoglutarate ⇌ L-glutamate + Prephenate  (cytosol)
   Genes: WP_001301395.1 or A1YG_RS04660

21. Phenylalanine Transaminase (PHETA1), EC 2.6.1.1, 2.6.1.42, 2.6.1.5, 2.6.1.57, 2.6.1.58, 2.6.1.9
   2-Oxoglutarate + L-phenylalanine ⇌ L-glutamate + keto-phenylpyruvate  (cytosol)
   Genes: 1182715.3.1578_21.peg or 1182715.3.2849_20.peg or 1182715.3.51_16.peg

22. Phenylpyruvate:Oxygen Oxidoreductase (Hydroxylating, Decarboxylating) (PPOR), EC 1.13.11.27
   O2 + keto-phenylpyruvate → 2-Hydroxyphenylacetate + CO2  (cytosol)
   Genes: A1YG_RS22970 or A1YG_RS22970

23. L-arogenate:2-oxoglutarate aminotransferase (LARGNAT), EC 2.6.1.57
   L-Arogenate + Oxaloacetate ⇌ L-aspartate + Prephenate  (cytosol)
   Genes: 1182715.3.1578_21.peg or 1182715.3.2849_20.peg or 1182715.3.51_16.peg

24. prephenate dehydratase (PPNDH), EC 4.2.1.51
   H+ + Prephenate → CO2 + H2O + keto-phenylpyruvate  (cytosol)
   Genes: 1182715.3.3525_10_13.peg

25. L-quinate:NADP+ 3-oxidoreductase (QUI3OR)
   NADP+ + Quinate ⇌ 3-Dehydroquinate + H+ + NADPH  (cytosol)
   Genes: WP_000383469.1

26. Quinate:NAD+ 5-oxidoreductase (QUI5OR)
   NAD+ + Quinate ⇌ 3-Dehydroquinate + H+ + NADH  (cytosol)
   Genes: WP_000383469.1

27. Melilotate 3-monooxygenase (MELTOX), EC 1.14.13.4
   H+ + Melilotate + NADH + O2 → 3-(2,3-Dihydroxyphenyl)propanoate + H2O + NAD+  (cytosol)
   Genes: A1YG_RS19505

28. L-Phenylalanine Carboxy-Lyase (PHYCBOXL), EC 4.1.1.28, 4.1.1.53
   H+ + L-phenylalanine → CO2 + 2-phenylethanamine  (cytosol)
   Genes: WP_001005586.1 or A1YG_RS00255

29. Phenylpropanoate Dioxygenase (PPPNDO), EC 1.14.12.19
   H+ + NADH + O2 + Phenylpropanoate → cis-3-(3-carboxyethyl)-3,5-cyclohexadiene-1,2-diol + NAD+  (cytosol)
   Genes: A1YG_RS07640 or A1YG_RS07635 or (A1YG_RS07630 and A1YG_RS07620)

30. 2,3-dihydroxyphenylpropionate dehydrogenase (DHPPD), EC 1.3.1.87
   cis-3-(3-carboxyethyl)-3,5-cyclohexadiene-1,2-diol + NAD+ → 3-(2,3-Dihydroxyphenyl)propanoate + H+ + NADH  (cytosol)
   Genes: A1YG_RS07625

31. Phenylacetaldehyde:NAD+ Oxidoreductase Phenylalanine Metabolism Styrene Degradation (r0545), EC 1.2.1.5
   H2O + NAD+ + phenylacetaldehyde → 2 H+ + NADH + phenylacetate  (cytosol)
   Genes: A1YG_RS14135

32. Phenylacetate Coenzyme A Ligase (PACCOAL), EC 6.2.1.30
   ATP + CoA + phenylacetate → AMP + phenylacetyl-CoA(4-) + Diphosphate  (cytosol)
   Genes: A1YG_RS14065

33. predicted multicomponent oxygenase/reductase subunit for phenylacetic acid degradation (PHACOAO), EC 1.14.13.149
   H2O + O2 + phenylacetyl-CoA(4-) → cis-dihydrodiol derivative of phenylacetyl-CoA  (cytosol)

34. Beta-ketoadipyl-CoA thiolase (KACOAT2), EC 2.3.1.16
   CoA + cis-dihydrodiol derivative of phenylacetyl-CoA + H2O → Acetyl-CoA + 3-hydroxyadipyl-CoA  (cytosol)